One subsystem of bin1 (pavan-kumar-s/community_modelling), a genome-scale metabolic model of an organism or community that the file does not name: 3 reactions and 4 genes.

1. N-[(R)-4'-Phosphopantothenoyl]-L-cysteine carboxy-lyase, EC 4.1.1.36
   H+ + (R)-4'-Phosphopantothenoyl-L-cysteine => CO2 + Phosphopantetheine  (cytosol)
   Genes: NODE_11_112284_113486

2. ATP:pantetheine-4'-phosphate adenylyltransferase, EC 2.7.7.3
   ATP + Phosphopantetheine <=> PPi + Dephospho-CoA  (cytosol)
   Genes: NODE_11_109427_109903 or NODE_8_1784_1308

3. ATP:dephospho-CoA 3'-phosphotransferase, EC 2.7.1.24
   ATP + Dephospho-CoA => H+ + ADP + CoA  (cytosol)
   Genes: NODE_5_272944_272327

Subsystem: coenzyme A biosynthesis II (eukaryotic)